One subsystem of AGORA2 Klebsiella pneumoniae subsp pneumoniae Ecl8, a genome-scale metabolic model of Klebsiella pneumoniae subsp pneumoniae Ecl8, version 2.01: 16 reactions and 38 genes.
Reactions are grouped by the subsystem they have in other AGORA2 strains.

- 5-hydroxy-L-tryptophan + H+ → CO2 + Serotonin in the cytoplasm. 5-Hydroxy-L-Tryptophan Decarboxy-Lyase (EC 4.1.1.28), encoded by WP_004181636.1 or BN373_RS00710.
- 5-hydroxykynurenine + H+ → 5-Hydroxykynurenamine + CO2 in the cytoplasm. 5-Hydroxykynurenamine Decarboxy-Lyase (EC 4.1.1.28), encoded by WP_004181636.1 or BN373_RS00710.
- 2 Acetyl-CoA ⇌ Acetoacetyl-CoA + CoA in the cytoplasm. Acetyl Coenzyme A C-Acetyltransferase (EC 2.3.1.9), encoded by BN373_RS05485 or WP_004179834.1 or BN373_RS13375 or BN373_RS08275 or BN373_RS00255 or BN373_RS11615 or BN373_RS08690 or WP_004150456.1 or WP_004898705.1 or BN373_RS00255 or WP_002916052.1 or BN373_RS08275 or BN373_RS11615 or BN373_RS08690 or WP_004224502.1 or WP_002913358.1 or BN373_RS05485 or BN373_RS14500 or WP_004179693.1 or WP_004899541.1 or BN373_RS13375.
- chorismate + L-glutamine → anthranilate + L-glutamate + H+ + Pyruvate in the cytoplasm. anthranilate synthase (EC 4.1.3.27), encoded by 1226680.3.1913_2_5.peg or 1226680.3.1914_1.peg.
- anthranilate + 5-Phospho-alpha-D-ribose 1-diphosphate → Diphosphate + N-(5-Phospho-D-ribosyl)anthranilate in the cytoplasm. anthranilate phosphoribosyltransferase (EC 2.4.2.18), encoded by 1226680.3.1913_2_5.peg.
- N-(5-Phospho-D-ribosyl)anthranilate ⇌ 1-(2-Carboxyphenylamino)-1-deoxy-D-ribulose 5-phosphate in the cytoplasm. phosphoribosylanthranilate isomerase (EC 5.3.1.24), encoded by 1226680.3.1912_9_6.peg.
- 1-(2-Carboxyphenylamino)-1-deoxy-D-ribulose 5-phosphate + H+ → C-(3-Indolyl)-glycerol 3-phosphate + CO2 + H2O in the cytoplasm. indole-3-glycerol-phosphate synthase (EC 4.1.1.48), encoded by 1226680.3.1912_9_6.peg.
- C-(3-Indolyl)-glycerol 3-phosphate + L-serine → Glyceraldehyde 3-phosphate + H2O + L-tryptophan in the cytoplasm. tryptophan synthase (indoleglycerol phosphate) (EC 4.2.1.20), encoded by 1226680.3.1910_10.peg or 1226680.3.1911_11.peg.
- C-(3-Indolyl)-glycerol 3-phosphate ⇌ Glyceraldehyde 3-phosphate + Indole in the cytoplasm. (1S,2R)-1-C-(indol-3-yl)glycerol 3-phosphate (EC 4.2.1.20), encoded by (BN373_RS15265 and BN373_RS15260) or BN373_RS24960 or BN373_RS20550 or WP_004214536.1.
- Indole + L-serine → H2O + L-tryptophan in the cytoplasm. tryptophan synthase (indole) (EC 4.2.1.122, 4.2.1.20), encoded by (BN373_RS15260 and BN373_RS15265) or BN373_RS24960 or BN373_RS20550 or WP_004214536.1.
- H+ + L-tryptophan → CO2 + Tryptamine in the cytoplasm. L-Tryptophan Decarboxy-Lyase (EC 4.1.1.28), encoded by WP_004181636.1 or BN373_RS00710.
- chorismate + Ammonium → anthranilate + H2O + H+ + Pyruvate in the cytoplasm. anthranilate synthase 2 (EC 4.1.3.27), encoded by BN373_RS15250 and BN373_RS15245.
- 5-(beta-Formylethyl)-4,6-dihydroxypicolinate + H2O + NADP+ ⇌ 5-(beta-Carboxyethyl)-4,6-dihydroxypicolinate + 2 H+ + NADPH in the cytoplasm. 5-(2-Formylethyl)-4,6-dihydroxypicolinate: NADP+ Oxidoreductase, encoded by BN373_RS13015 or WP_004224920.1 or BN373_RS02855 or WP_002920570.1 or WP_002913227.1.
- 5-(beta-Formylethyl)-4,6-dihydroxypicolinate + H2O + NAD+ ⇌ 5-(beta-Carboxyethyl)-4,6-dihydroxypicolinate + 2 H+ + NADH in the cytoplasm. 5-(2-Formylethyl)-4,6-dihydroxypicolinate: NAD+ Oxidoreductase, encoded by BN373_RS02855 or WP_002920570.1 or WP_002913227.1 or BN373_RS13015 or WP_004224920.1.
- 2 3-hydroxyanthranilate + 4 O2 → Cinnavalininate + 2 Hydrogen peroxide + 4 H+ + 2 superoxide in the cytoplasm. Catalase (EC 1.11.1.6), encoded by BN373_RS15360 or BN373_RS12775.
- cis,cis-2-amino-3-(3-oxoprop-1-enyl)but-2-enedioate + H+ → 2-aminomuconate 6-semialdehyde(1-) + CO2 in the cytoplasm. Picolinic Acid Decarboxylase (EC 4.1.1.45), encoded by WP_004180410.1 or WP_004901070.1.

Genes: WP_004181636.1, BN373_RS00710, BN373_RS05485, WP_004179834.1, BN373_RS13375, BN373_RS08275, BN373_RS00255, BN373_RS11615, BN373_RS08690, WP_004150456.1, WP_004898705.1, WP_002916052.1, WP_004224502.1, WP_002913358.1, BN373_RS14500, WP_004179693.1, WP_004899541.1, 1226680.3.1913_2_5.peg, 1226680.3.1914_1.peg, BN373_RS15250, BN373_RS15245, BN373_RS13015, WP_004224920.1, BN373_RS02855, WP_002920570.1, WP_002913227.1, BN373_RS15360, BN373_RS12775, 1226680.3.1912_9_6.peg, WP_004180410.1, WP_004901070.1, 1226680.3.1910_10.peg, 1226680.3.1911_11.peg, BN373_RS15260, BN373_RS15265, BN373_RS24960, BN373_RS20550, WP_004214536.1

Subsystem: Tryptophan metabolism